Cardiolipin Biosynthesis CL(22:5(7Z,10Z,13Z,16Z,19Z)/22:5(4Z,7Z,10Z,13Z,16Z)/22:5(4Z,7Z,10Z,13Z,16Z)/16:1(9Z)) (SMP0254400)

Organism: Homo sapiens
Category: Metabolite Pathway / Metabolic

Summary
Cardiolipin (CL) is an important component of the inner mitochondrial membrane where it constitutes about 20% of the total lipid composition. It is essential for the optimal function of numerous enzymes that are involved in mitochondrial energy metabolism (Wikipedia). Cardiolipin biosynthesis occurs mainly in the mitochondria, but there also exists an alternative synthesis route for CDP-diacylglycerol that takes place in the endoplasmic reticulum. This second route may supplement this pathway. All membrane-localized enzymes are coloured dark green in the image. First, dihydroxyacetone phosphate (or glycerone phosphate) from glycolysis is used by the cytosolic enzyme glycerol-3-phosphate dehydrogenase [NAD(+)] to synthesize sn-glycerol 3-phosphate. Second, the mitochondrial outer membrane enzyme glycerol-3-phosphate acyltransferase esterifies an acyl-group to the sn-1 position of sn-glycerol 3-phosphate to form 1-acyl-sn-glycerol 3-phosphate (lysophosphatidic acid or LPA). Third, the enzyme 1-acyl-sn-glycerol-3-phosphate acyltransferase converts LPA into phosphatidic acid (PA or 1,2-diacyl-sn-glycerol 3-phosphate) by esterifying an acyl-group to the sn-2 position of the glycerol backbone. PA is then transferred to the inner mitochondrial membrane to continue cardiolipin synthesis. Fourth, magnesium-dependent phosphatidate cytidylyltransferase catalyzes the conversion of PA into CDP-diacylglycerol. Fifth, CDP-diacylglycerol--glycerol-3-phosphate 3-phosphatidyltransferase synthesizes phosphatidylglycerophosphate (PGP). Sixth, phosphatidylglycerophosphatase and protein-tyrosine phosphatase dephosphorylates PGP to form phosphatidylglycerol (PG). Last, cardiolipin synthase catalyzes the synthesis of cardiolipin by transferring a phosphatidyl group from a second CDP-diacylglycerol to PG. It requires a divalent metal cation cofactor.

References
PMID 16678169, PMID 21173190, PMID 22409430, PMID 16460752, PMID 24549054, PMID 7772607, PMID 14702039, PMID 17974005